No description (dengxiao01/model_contorl): genome-scale metabolic model of Thermoplasma acidophilum DSM 1728
File rhea_THEAC.COBRA-sbml3.xml in the GitHub repository dengxiao01/model_contorl.
Description: No description
Organism: Thermoplasma acidophilum (strain ATCC 25905 / DSM 1728 / JCM 9062 / NBRC 15155 / AMRC-C165) (Strain: ATCC 25905 / DSM 1728 / JCM 9062 / NBRC 15155 / AMRC-C165)
Lineage: Archaea, Candidatus Thermoplasmatota, Thermoplasmata, Thermoplasmatales, Thermoplasmataceae, Thermoplasma

The model has 185 reactions, 337 metabolites and 178 genes. Metabolites by compartment: generic compartment 1 337.
The model file names no subsystems; reactions are grouped by the subsystem or pathway that their identifiers have in BiGG, VMH, KEGG or MetaCyc, so a group may be only a fragment of its pathway.

Subsystems (reactions, genes):
- Reactions with no subsystem: 61, 69
- Nucleotide Salvage Pathway: 15, 10
- Cofactor and Prosthetic Group Biosynthesis: 12, 12
- Purine and Pyrimidine Biosynthesis: 10, 12
- Glycolysis / Gluconeogenesis: 8, 7
- Tyrosine, Tryptophan, and Phenylalanine Metabolism: 7, 7
- Arginine and proline metabolism: 6, 7
- Histidine metabolism: 5, 5
- Folate Metabolism: 4, 3
- Alternate Carbon Metabolism: 4, 4
- Glycerophospholipid metabolism: 4, 3
- Porphyrin and chlorophyll metabolism: 3, 3
- Pentose phosphate pathway: 3, 3
- mevalonate pathway III (archaea): 3, 3
- Lipid & Cell Wall Metabolism: 2, 2
- Threonine and Lysine Metabolism: 2, 2
- Citric Acid Cycle: 2, 2
- Carbohydrates and related molecules: 2, 2
- Purine metabolism: 2, 2
- Methionine Metabolism: 2, 2
- Galactose metabolism: 2, 1
- Riboflavin metabolism: 2, 2
- Glutamate metabolism: 1, 2
- Biosynthesis of steroids: 1, 1
- Glycolysis/Gluconeogenesis/Entner-Doudoroff pathway: 1, 2
- Phenylalanine, tyrosine and tryptophan biosynthesis: 1, 1
- Methane metabolism: 1, 1
- Terpenoid backbone biosynthesis: 1, 1
- 6-hydroxymethyl-dihydropterin diphosphate biosynthesis II (Methanocaldococcus): 1, 1
- Thiamine metabolism: 1, 1
- thiamine diphosphate biosynthesis I (E. coli): 1, 1
- L-rhamnose degradation II: 1, 1
- molybdenum cofactor biosynthesis: 1, 1
- chitin biosynthesis: 1, 1
- Oxidative Phosphorylation: 1, 1
- Calvin-Benson-Bassham cycle: 1, 1
- Glycine, serine and threonine metabolism: 1, 1
- superpathway of adenosylcobalamin salvage from cobinamide I: 1, 1
- pyridoxal 5'-phosphate biosynthesis II: 1, 2
- Biomass and maintenance functions: 1, 2
- One carbon pool by folate: 1, 1
- Purine catabolism: 1, 1
- Methionine metabolism;Urea cycle and metabolism of amino groups: 1, 1
- Cofactor and Prosthetic Group Biosynthesis, Pantothenate and CoA Biosynthesis: 1, 1
- Nicotinate and nicotinamide metabolism: 1, 1
- Nucleotide Metabolism: 1, 1